EMBL GEMs Gemmatimonas aurantiaca T 27: Butanoate metabolism
Organism: Gemmatimonas aurantiaca T 27
3 reactions and 3 genes.
The model file names no subsystems; reactions are grouped by the subsystem or pathway that their identifiers have in BiGG, VMH, KEGG or MetaCyc, so a group may be only a fragment of its pathway.

reaction | equation | compartment | EC | gene rule | PMID
ACTD: Acetoin dehydrogenase | NAD+ + R Acetoin → H+ + NADH + Diacetyl | cytosol | 1.1.1.303 | WP_012681737.1 | -
ACTDa: Acetoin dehydrogenase | NADP+ + R Acetoin → H+ + NADPH + Diacetyl | cytosol | - | WP_012681737.1 | -
HCO3E: HCO3 equilibration reaction | CO2 + H2O ⇌ H+ + Bicarbonate | cytosol | 4.2.1.1 | WP_015894155.1 or WP_015894156.1 (can also be spontaneous) | -